# Aminoacyl-tRNA biosynthesis - Bacillus thuringiensis Bt407
KEGG pathway btg00970
Organism: Bacillus thuringiensis Bt407 (Prokaryotes > Bacteria > Bacilli > Bacillus)
Derived from the reference map by orthology, which does not show that the pathway is active here.
Class: Genetic Information Processing > Translation

Reactions
- L-Tyrosine => L-Tyrosyl-tRNA(Tyr). ATP + L-Tyrosine + tRNA(Tyr) <=> AMP + Diphosphate + L-Tyrosyl-tRNA(Tyr) (R02918, EC 6.1.1.1). Catalysed by tyrosyl-tRNA synthetase: tyrS1 (BTB_c48110), tyrS2 (BTB_c52940).
- L-Alanine => L-Alanyl-tRNA. ATP + L-Alanine + tRNA(Ala) <=> AMP + Diphosphate + L-Alanyl-tRNA (R03038, EC 6.1.1.7). Catalysed by alanyl-tRNA synthetase: alaS1 (BTB_c37030), alaS2 (BTB_c45280).
- L-Arginine => L-Arginyl-tRNA(Arg). ATP + L-Arginine + tRNA(Arg) <=> AMP + Diphosphate + L-Arginyl-tRNA(Arg) (R03646, EC 6.1.1.19). Catalysed by arginyl-tRNA synthetase: argS2 (BTB_c22210), argS1 (BTB_c55650).
- L-Aspartate => L-Aspartyl-tRNA(Asn). ATP + L-Aspartate + tRNA(Asn) <=> AMP + Diphosphate + L-Aspartyl-tRNA(Asn) (R03647, EC 6.1.1.23). Catalysed by nondiscriminating aspartyl-tRNA synthetase: aspS1 (BTB_c22300).
- L-Asparagine => L-Asparaginyl-tRNA(Asn). ATP + L-Asparagine + tRNA(Asn) <=> AMP + Diphosphate + L-Asparaginyl-tRNA(Asn) (R03648, EC 6.1.1.22). Catalysed by asparaginyl-tRNA synthetase: asnS (BTB_c47100).
- L-Asparaginyl-tRNA(Asn) => L-Aspartyl-tRNA(Asn). L-Asparaginyl-tRNA(Asn) + L-Glutamate + Orthophosphate + ADP <=> L-Aspartyl-tRNA(Asn) + L-Glutamine + ATP + H2O (R04212, EC 6.3.5.6). Catalysed by aspartyl-tRNA(Asn)/glutamyl-tRNA(Gln) amidotransferase subunit A: gatA1 (BTB_c03690); aspartyl-tRNA(Asn)/glutamyl-tRNA(Gln) amidotransferase subunit B: gatB (BTB_c03700); aspartyl-tRNA(Asn)/glutamyl-tRNA(Gln) amidotransferase subunit C: gatC (BTB_c03680).
- L-Cysteine => L-Cysteinyl-tRNA(Cys). ATP + L-Cysteine + tRNA(Cys) <=> AMP + Diphosphate + L-Cysteinyl-tRNA(Cys) (R03650, EC 6.1.1.16). Catalysed by cysteinyl-tRNA synthetase: cysS (BTB_c01120).
- L-Glutamate => L-Glutamyl-tRNA(Gln). ATP + L-Glutamate + tRNA(Gln) <=> AMP + Diphosphate + L-Glutamyl-tRNA(Gln) (R03651, EC 6.1.1.24). Catalysed by nondiscriminating glutamyl-tRNA synthetase: gltX (BTB_c01100).
- Glutaminyl-tRNA => L-Glutamyl-tRNA(Gln). Glutaminyl-tRNA + L-Glutamate + Orthophosphate + ADP <=> L-Glutamyl-tRNA(Gln) + L-Glutamine + ATP + H2O (R03905, EC 6.3.5.7). Catalysed by aspartyl-tRNA(Asn)/glutamyl-tRNA(Gln) amidotransferase subunit A: gatA1; aspartyl-tRNA(Asn)/glutamyl-tRNA(Gln) amidotransferase subunit B: gatB; aspartyl-tRNA(Asn)/glutamyl-tRNA(Gln) amidotransferase subunit C: gatC.
- Glycine => Glycyl-tRNA(Gly). ATP + Glycine + tRNA(Gly) <=> AMP + Diphosphate + Glycyl-tRNA(Gly) (R03654, EC 6.1.1.14). Catalysed by glycyl-tRNA synthetase: glyQS (BTB_c50780).
- L-Histidine => L-Histidyl-tRNA(His). ATP + L-Histidine + tRNA(His) <=> AMP + Diphosphate + L-Histidyl-tRNA(His) (R03655, EC 6.1.1.21). Catalysed by histidyl-tRNA synthetase: hisS1 (BTB_c33750), hisS2 (BTB_c45430).
- L-Isoleucine => L-Isoleucyl-tRNA(Ile). ATP + L-Isoleucine + tRNA(Ile) <=> AMP + Diphosphate + L-Isoleucyl-tRNA(Ile) (R03656, EC 6.1.1.5). Catalysed by isoleucyl-tRNA synthetase: ileS2 (BTB_c22240), ileS1 (BTB_c40230).
- L-Leucine => L-Leucyl-tRNA. ATP + L-Leucine + tRNA(Leu) <=> AMP + Diphosphate + L-Leucyl-tRNA (R03657, EC 6.1.1.4). Catalysed by leucyl-tRNA synthetase: leuS (BTB_c48930).
- L-Lysine => L-Lysyl-tRNA. ATP + L-Lysine + tRNA(Lys) <=> AMP + Diphosphate + L-Lysyl-tRNA (R03658, EC 6.1.1.6). Catalysed by lysyl-tRNA synthetase, class I: lysS2 (BTB_c26470); lysyl-tRNA synthetase, class II: lysS1 (BTB_c00850).
- L-Methionine => L-Methionyl-tRNA. ATP + L-Methionine + tRNA(Met) <=> AMP + Diphosphate + L-Methionyl-tRNA (R03659, EC 6.1.1.10). Catalysed by methionyl-tRNA synthetase: metG2 (BTB_c00440), metG1 (BTB_c52610).
- L-Methionyl-tRNA + 10-Formyltetrahydrofolate <=> Tetrahydrofolate + N-Formylmethionyl-tRNA (R03940, EC 2.1.2.9). Catalysed by methionyl-tRNA formyltransferase: fmt (BTB_c39920).
- L-Phenylalanine => L-Phenylalanyl-tRNA(Phe). ATP + L-Phenylalanine + tRNA(Phe) <=> AMP + Diphosphate + L-Phenylalanyl-tRNA(Phe) (R03660, EC 6.1.1.20). Catalysed by phenylalanyl-tRNA synthetase alpha chain: pheS (BTB_c47120); phenylalanyl-tRNA synthetase beta chain: pheT (BTB_c47110).
- L-Proline => L-Prolyl-tRNA(Pro). ATP + L-Proline + tRNA(Pro) <=> AMP + Diphosphate + L-Prolyl-tRNA(Pro) (R03661, EC 6.1.1.15). Catalysed by prolyl-tRNA synthetase: proS2 (BTB_c04560), proS1 (BTB_c39440).
- L-Serine => L-Seryl-tRNA(Ser). ATP + L-Serine + tRNA(Ser) <=> AMP + Diphosphate + L-Seryl-tRNA(Ser) (R03662, EC 6.1.1.11). Catalysed by seryl-tRNA synthetase: serS (BTB_c00170).
- L-Threonine => L-Threonyl-tRNA(Thr). ATP + L-Threonine + tRNA(Thr) <=> AMP + Diphosphate + L-Threonyl-tRNA(Thr) (R03663, EC 6.1.1.3). Catalysed by threonyl-tRNA synthetase: thrZ (BTB_c24020), thrS (BTB_c47270).
- L-Tryptophan => L-Tryptophanyl-tRNA(Trp). ATP + L-Tryptophan + tRNA(Trp) <=> AMP + Diphosphate + L-Tryptophanyl-tRNA(Trp) (R03664, EC 6.1.1.2). Catalysed by tryptophanyl-tRNA synthetase: trpS1 (BTB_c12310), trpS2 (BTB_c34040).
- L-Valine => L-Valyl-tRNA(Val). ATP + L-Valine + tRNA(Val) <=> AMP + Diphosphate + L-Valyl-tRNA(Val) (R03665, EC 6.1.1.9). Catalysed by valyl-tRNA synthetase: valS (BTB_c45950).
- L-Aspartate => L-Aspartyl-tRNA(Asp). tRNA(Asp) + L-Aspartate + ATP <=> L-Aspartyl-tRNA(Asp) + Diphosphate + AMP (R05577, EC 6.1.1.12, 6.1.1.23). Catalysed by aspartyl-tRNA synthetase: aspS2 (BTB_c45420); nondiscriminating aspartyl-tRNA synthetase: aspS1.
- L-Glutamate => L-Glutamyl-tRNA(Glu). tRNA(Glu) + L-Glutamate + ATP <=> L-Glutamyl-tRNA(Glu) + Diphosphate + AMP (R05578, EC 6.1.1.24). Catalysed by nondiscriminating glutamyl-tRNA synthetase: gltX.
- L-Serine => L-Seryl-tRNA(Sec). ATP + L-Serine + tRNA(Sec) <=> AMP + Diphosphate + L-Seryl-tRNA(Sec) (R08218, EC 6.1.1.11). Catalysed by seryl-tRNA synthetase: serS.
- L-Seryl-tRNA(Sec) => L-Selenocysteinyl-tRNA(Sec). L-Seryl-tRNA(Sec) + Selenophosphoric acid <=> L-Selenocysteinyl-tRNA(Sec) + Orthophosphate (R08219, EC 2.9.1.1). Catalysed by L-seryl-tRNA(Ser) seleniumtransferase: BTB_c50060.

Other genes on the map
- trnA (BTB_502p01810): tRNA-Ala [K14218]
- trnA1 (BTB_c00090): tRNA-Ala [K14218]
- trnA2 (BTB_c00310): tRNA-Ala [K14218]
- trnA3 (BTB_c00970): tRNA-Ala [K14218]
- trnA4 (BTB_c01850): tRNA-Ala [K14218]
- trnA5 (BTB_c08030): tRNA-Ala [K14218]
- trnA6 (BTB_c50470): tRNA-Ala [K14218]
- trnR1 (BTB_502p01580): tRNA-Arg [K14219]
- trnR2 (BTB_502p01590): tRNA-Arg [K14219]
- trnR1 (BTB_c00950): tRNA-Arg [K14219]
- trnR2 (BTB_c02810): tRNA-Arg [K14219]
- trnR3 (BTB_c08010): tRNA-Arg [K14219]
- trnR4 (BTB_c46380): tRNA-Arg [K14219]
- trnR5 (BTB_c50490): tRNA-Arg [K14219]
- trnR6 (BTB_c53370): tRNA-Arg [K14219]
- trnN1 (BTB_502p01610): tRNA-Asn [K14220]
- trnN2 (BTB_502p01790): tRNA-Asn [K14220]
- trnN1 (BTB_c01770): tRNA-Asn [K14220]
- trnN2 (BTB_c02720): tRNA-Asn [K14220]
- trnN3 (BTB_c05380): tRNA-Asn [K14220]
- trnN4 (BTB_c08120): tRNA-Asn [K14220]
- trnN5 (BTB_c50360): tRNA-Asn [K14220]
- trnD1 (BTB_502p01710): tRNA-Asp [K14221]
- trnD2 (BTB_502p01730): tRNA-Asp [K14221]
- trnD3 (BTB_502p01770): tRNA-Asp [K14221]
- trnD1 (BTB_c02770): tRNA-Asp [K14221]
- trnD2 (BTB_c02880): tRNA-Asp [K14221]
- trnD3 (BTB_c05430): tRNA-Asp [K14221]
- trnD4 (BTB_c08070): tRNA-Asp [K14221]
- trnD5 (BTB_c50420): tRNA-Asp [K14221]
- trnD6 (BTB_c56660): tRNA-Asp [K14221]
- trnC (BTB_c05510): tRNA-Cys [K14222]
- trnQ1 (BTB_502p01760): tRNA-Gln [K14223]
- trnQ2 (BTB_502p01780): tRNA-Gln [K14223]
- trnQ1 (BTB_c01820): tRNA-Gln [K14223]
- trnQ2 (BTB_c02780): tRNA-Gln [K14223]
- trnQ3 (BTB_c05490): tRNA-Gln [K14223]
- trnQ4 (BTB_c07960): tRNA-Gln [K14223]
- trnE1 (BTB_502p01650): tRNA-Glu [K14224]
- trnE2 (BTB_502p01720): tRNA-Glu [K14224]
- trnE3 (BTB_502p01740): tRNA-Glu [K14224]
- trnE4 (BTB_502p01860): tRNA-Glu [K14224]
- trnE1 (BTB_c00690): tRNA-Glu [K14224]
- trnE2 (BTB_c01790): tRNA-Glu [K14224]
- trnE3 (BTB_c02740): tRNA-Glu [K14224]
- trnE4 (BTB_c05400): tRNA-Glu [K14224]
- trnE5 (BTB_c08130): tRNA-Glu [K14224]
- trnE6 (BTB_c50340): tRNA-Glu [K14224]
- trnE7 (BTB_c56670): tRNA-Glu [K14224]
- trnG1 (BTB_502p01690): tRNA-Gly [K14225]
- trnG2 (BTB_502p01840): tRNA-Gly [K14225]
- trnG1 (BTB_c00930): tRNA-Gly [K14225]
- trnG2 (BTB_c01840): tRNA-Gly [K14225]
- trnG3 (BTB_c02830): tRNA-Gly [K14225]
- trnG4 (BTB_c05500): tRNA-Gly [K14225]
- trnG5 (BTB_c05580): tRNA-Gly [K14225]
- trnG6 (BTB_c07990): tRNA-Gly [K14225]
- trnG7 (BTB_c46390): tRNA-Gly [K14225]
- trnG8 (BTB_c50380): tRNA-Gly [K14225]
- trnG9 (BTB_c50510): tRNA-Gly [K14225]
- trnH (BTB_502p01820): tRNA-His [K14226]
- trnH1 (BTB_c05480): tRNA-His [K14226]
- trnH2 (BTB_c50530): tRNA-His [K14226]
- trnI (BTB_502p01680): tRNA-Ile [K14227]
- trnI1 (BTB_c00080): tRNA-Ile [K14227]
- trnI2 (BTB_c00300): tRNA-Ile [K14227]
- trnI3 (BTB_c08110): tRNA-Ile [K14227]
- trnI4 (BTB_c50370): tRNA-Ile [K14227]
- trnL1 (BTB_502p01870): tRNA-Leu [K14228]
- trnL2 (BTB_502p01880): tRNA-Leu [K14228]
- trnL1 (BTB_c00920): tRNA-Leu [K14228]
- trnL2 (BTB_c00940): tRNA-Leu [K14228]
- trnL3 (BTB_c02800): tRNA-Leu [K14228]
- trnL4 (BTB_c05520): tRNA-Leu [K14228]
- trnL5 (BTB_c07980): tRNA-Leu [K14228]
- trnL6 (BTB_c08000): tRNA-Leu [K14228]
- trnL7 (BTB_c50500): tRNA-Leu [K14228]
- trnL8 (BTB_c50520): tRNA-Leu [K14228]
- trnK (BTB_502p01890): tRNA-Lys [K14229]
- trnK1 (BTB_c00910): tRNA-Lys [K14229]
- trnK2 (BTB_c01830): tRNA-Lys [K14229]
- trnK3 (BTB_c02790): tRNA-Lys [K14229]
- trnK4 (BTB_c07970): tRNA-Lys [K14229]
- trnK5 (BTB_c50390): tRNA-Lys [K14229]
- trnK6 (BTB_c56680): tRNA-Lys [K14229]
- trnM1 (BTB_502p01800): tRNA-Met [K14230]
- trnM2 (BTB_502p01910): tRNA-Met [K14230]
- trnM1 (BTB_c00680): tRNA-Met [K14230]
- trnM2 (BTB_c02760): tRNA-Met [K14230]
- trnM3 (BTB_c02870): tRNA-Met [K14230]
- trnM4 (BTB_c05420): tRNA-Met [K14230]
- trnM5 (BTB_c08060): tRNA-Met [K14230]
- trnM6 (BTB_c44190): tRNA-Met [K14230]
- trnM7 (BTB_c50430): tRNA-Met [K14230]
- trnM8 (BTB_c50450): tRNA-Met [K14230]
- trnM9 (BTB_c50460): tRNA-Met [K14230]
- trnM10 (BTB_c51560): tRNA-Met [K14230]
- trnF (BTB_502p01630): tRNA-Phe [K14231]
- trnF1 (BTB_c05440): tRNA-Phe [K14231]
- trnF2 (BTB_c08080): tRNA-Phe [K14231]
- trnF3 (BTB_c50410): tRNA-Phe [K14231]
- trnF4 (BTB_c56650): tRNA-Phe [K14231]
- trnP (BTB_502p01830): tRNA-Pro [K14232]
- trnP1 (BTB_c00960): tRNA-Pro [K14232]
- trnP2 (BTB_c02820): tRNA-Pro [K14232]
- trnP3 (BTB_c08020): tRNA-Pro [K14232]
- trnP4 (BTB_c50480): tRNA-Pro [K14232]
- trnS1 (BTB_502p01600): tRNA-Ser [K14233]
- trnS2 (BTB_502p01750): tRNA-Ser [K14233]
- trnS1 (BTB_c00180): tRNA-Ser [K14233]
- trnS2 (BTB_c02730): tRNA-Ser [K14233]
- trnS3 (BTB_c05390): tRNA-Ser [K14233]
- trnS4 (BTB_c08040): tRNA-Ser [K14233]
- trnS5 (BTB_c08050): tRNA-Ser [K14233]
- trnS6 (BTB_c50350): tRNA-Ser [K14233]
- trnS7 (BTB_c50440): tRNA-Ser [K14233]
- trnT1 (BTB_502p01660): tRNA-Thr [K14234]
- trnT1 (BTB_c00900): tRNA-Thr [K14234]
- trnT2 (BTB_c01780): tRNA-Thr [K14234]
- trnT3 (BTB_c05450): tRNA-Thr [K14234]
- trnT4 (BTB_c08090): tRNA-Thr [K14234]
- trnT5 (BTB_c50400): tRNA-Thr [K14234]
- trnT6 (BTB_c50540): tRNA-Thr [K14234]
- trnW (BTB_502p01900): tRNA-Trp [K14235]
- trnW1 (BTB_c05470): tRNA-Trp [K14235]
- trnW2 (BTB_c08100): tRNA-Trp [K14235]
- trnY (BTB_502p01670): tRNA-Tyr [K14236]
- trnY1 (BTB_c01810): tRNA-Tyr [K14236]
- trnY2 (BTB_c05460): tRNA-Tyr [K14236]
- trnY3 (BTB_c07950): tRNA-Tyr [K14236]
- trnV1 (BTB_c00890): tRNA-Val [K14237]
- trnV2 (BTB_c01800): tRNA-Val [K14237]
- trnV3 (BTB_c02750): tRNA-Val [K14237]
- trnV4 (BTB_c05410): tRNA-Val [K14237]
- trnV5 (BTB_c07940): tRNA-Val [K14237]
- trnV6 (BTB_c13160): tRNA-Val [K14237]
- trnV7 (BTB_c50550): tRNA-Val [K14237]
